One subsystem of Path2Models BMID000000142420, a genome-scale metabolic model of Synechococcus sp. PCC 7502: 9 reactions and 8 genes.
The model assigns no subsystems; reactions are grouped by the KEGG pathway of their KEGG reaction, so a group may be only a fragment of its pathway. Arrows are two-way because the pipeline did not curate directions.

- H(+) + 3-phospho-D-glycerate + ADP <-> D-glycerate + ATP in the intracellular. ATP:(R)-glycerate 3-phosphotransferase (EC 2.7.1.31), encoded by Syn7502_03511. KEGG R01514.
- H2O + UDP-alpha-D-6-sulfoquinovose <-> UDP-D-glucose(2-) + HSO(3)(-) in the intracellular. UDP-6-sulfo-6-deoxyglucose sulfohydrolase (EC 3.13.1.1), encoded by Syn7502_01845. KEGG R05775.
- H(+) + UDP + 3-D-Glucosyl-1,2-diacylglycerol <-> UDP-D-glucose(2-) + 1,2-diacyl-sn-glycerol in the intracellular. UDPglucose:1,2-diacylglycerol 3-D-glucosyltransferase (EC 2.4.1.157), encoded by Syn7502_03368. KEGG R02689.
- H(+) + a 1,2-diacylglycerol-3-phosphate + ADP <-> ATP + 1,2-diacyl-sn-glycerol in the intracellular. ATP:1,2-diacylglycerol 3-phosphotransferase (EC 2.7.1.107), encoded by Syn7502_02757. KEGG R02240.
- 1,2-diacyl-sn-glycerol + phosphate <-> a 1,2-diacylglycerol-3-phosphate + H2O in the intracellular. 1,2-diacyl-sn-glycerol 3-phosphate phosphohydrolase (EC 3.1.3.4, 3.1.3.81), encoded by Syn7502_02757. KEGG R02239.
- a 1,2-diacylglycerol-3-phosphate + CoA <-> 1-acyl-sn-glycerol 3-phosphate + acyl-CoA in the intracellular. acyl-CoA:1-acyl-sn-glycerol-3-phosphate 2-O-acyltransferase (EC 2.3.1.51), encoded by Syn7502_02923. KEGG R02241.
- CoA + 1-acyl-sn-glycerol 3-phosphate <-> acyl-CoA + sn-glycerol 3-phosphate(2-) in the intracellular. acyl-CoA:sn-glycerol-3-phosphate 1-O-acyltransferase (EC 2.3.1.15), encoded by Syn7502_00003 or Syn7502_03126. KEGG R00851.
- H(+) + NADH(2-) + glycerone <-> NAD(+) + alditol in the intracellular. glycerol:NAD+ 2-oxidoreductase (EC 1.1.1.1, 1.1.1.14, 1.1.1.287, 1.1.1.6, 1.1.99.22), encoded by Syn7502_00362. KEGG R01034.
- H(+) + glycerone + NADPH <-> NADP(+) + alditol in the intracellular. glycerol:NADP+ 2-oxidoreductase (glycerone-forming) (EC 1.1.1.-, 1.1.1.156), encoded by Syn7502_00362. KEGG R01039.

Genes: Syn7502_03511, Syn7502_01845, Syn7502_03368, Syn7502_02923, Syn7502_00003, Syn7502_03126, Syn7502_00362, Syn7502_02757

Subsystem: Glycerolipid metabolism